superpathway of pterocarpan biosynthesis (via daidzein) in an organism or community that the file does not name
Subsystem of Prokaryote_Universal (emmamglass/reconstructor), a genome-scale metabolic model of an organism or community that the file does not name. It holds 11 reactions.
The model file names no subsystems; reactions are grouped by the subsystem or pathway that their identifiers have in BiGG, VMH, KEGG or MetaCyc, so a group may be only a fragment of its pathway.

1. rxn44520_c, EC 1.14.14.135
   O2 + 4-Dimethylallylglycinol + Red-NADPH-Hemoprotein-Reductases <=> 2 H2O + H+ + Glyceollin + Flavin  (cytosol)

2. rxn42651_c, EC 1.14.14.93
   O2 + (6aR,11aR)-3,9-Dihydroxypterocarpan + Red-NADPH-Hemoprotein-Reductases <=> H2O + H+ + (-)-Glycinol + Flavin  (cytosol)

3. rxn45835_c
   O2 + Glyceocarpin + Red-NADPH-Hemoprotein-Reductases <=> 2 H2O + H+ + (-)-Glyceollin II + Flavin  (cytosol)

4. rxn48040_c
   O2 + Glyceocarpin + Red-NADPH-Hemoprotein-Reductases <=> 2 H2O + H+ + Glyceollin III + Flavin  (cytosol)

5. rxn45015_c
   NADP + (3R)-3-(2,4-dihydroxyphenyl)-3,4-dihydro-2H-1-benzopyran-4,7-diol <=> NADPH + H+ + 2'-Hydroxydihydrodaidzein  (cytosol)

6. rxn46073_c
   (3R)-3-(2,4-dihydroxyphenyl)-3,4-dihydro-2H-1-benzopyran-4,7-diol => H2O + (6aR,11aR)-3,9-Dihydroxypterocarpan  (cytosol)

7. RXN-5111 (rxn24048_c)
   DMAPP + (6aR,11aR)-3,9-Dihydroxypterocarpan => PPi + H+ + Phaseollidin  (cytosol)

8. RXN-5112 (rxn24052_c)
   NADPH + O2 + H+ + Phaseollidin => 2 H2O + NADP + Phaseolin  (cytosol)

9. RXN-5111 (rxn24049_c)
   DMAPP + (6aR,11aR)-3,9-Dihydroxypterocarpan => PPi + H+ + Phaseollidin  (cytosol)

10. RXN-5111 (rxn24050_c)
   DMAPP + (6aR,11aR)-3,9-Dihydroxypterocarpan => PPi + H+ + Phaseollidin  (cytosol)

11. RXN-5111 (rxn24051_c)
   DMAPP + (6aR,11aR)-3,9-Dihydroxypterocarpan => PPi + H+ + Phaseollidin  (cytosol)